Ca_iYZ766_16-Jun-2014 (riyeyan/iCac-F1ATPase): Sulfur metabolism
Organism: Clostridium acetobutylicum ATCC 824
4 reactions and 2 genes.

- H2O + H+ + Adenosine 3',5'-bisphosphate → AMP + Orthophosphate in the cytoplasm. Adenosine 3 5 bisphosphate 3 phosphohydrolase (EC 3.1.3.7), no gene assigned.
- ATP + GTP + H2O + H+ + Sulfate → Adenylyl sulfate + GDP + Orthophosphate + Diphosphate in the cytoplasm. Sulfate adenyltransferase (EC 2.7.7.4), encoded by CAC0110.
- AMP + FAD + 2 H+ + Sulfite ⇌ Adenylyl sulfate + FADH2 in the cytoplasm. AMP sulfite acceptor oxidoreductase (EC 1.8.99.2), encoded by CAC0104.
- H2O + 3-Sulfinylpyruvate ⇌ Pyruvate + Sulfite in the cytoplasm. 3 Sulfinylpyruvate hydrolysis, no gene assigned.

Genes: CAC0104, CAC0110